Riboflavin metabolism - Ruegeria sp. YS9
KEGG pathway ruy00740
Organism: Ruegeria sp. YS9 (Prokaryotes > Bacteria > Alphaproteobacteria > Ruegeria)
The steps and any description are KEGG's general ones. This genome's genes are matched to them by orthology.
Only part of this genome's gene assignments is listed here.
Class: Metabolism > Metabolism of cofactors and vitamins

## Reactions
- GTP => 2,5-Diamino-6-(5-phospho-D-ribosylamino)pyrimidin-4(3H)-one. GTP + 4 H2O <=> Formate + 2,5-Diamino-6-(5-phospho-D-ribosylamino)pyrimidin-4(3H)-one + 2 Orthophosphate (R00425, EC 3.5.4.25). Catalysed by GTP cyclohydrolase II: ribA (NOR97_13540); 3,4-dihydroxy 2-butanone 4-phosphate synthase / GTP cyclohydrolase II: ribB (NOR97_05280).
- 2,5-Diamino-6-(5-phospho-D-ribosylamino)pyrimidin-4(3H)-one => 5-Amino-6-(5'-phosphoribosylamino)uracil. 2,5-Diamino-6-(5-phospho-D-ribosylamino)pyrimidin-4(3H)-one + H2O <=> 5-Amino-6-(5'-phosphoribosylamino)uracil + Ammonia (R03459, EC 3.5.4.26). Catalysed by diaminohydroxyphosphoribosylaminopyrimidine deaminase / 5-amino-6-(5-phosphoribosylamino)uracil reductase: ribD (NOR97_05255).
- 5-Amino-6-(5'-phosphoribosylamino)uracil => 5-Amino-6-(5'-phospho-D-ribitylamino)uracil. 5-Amino-6-(5'-phospho-D-ribitylamino)uracil + NADP+ <=> 5-Amino-6-(5'-phosphoribosylamino)uracil + NADPH + H+ (R03458, EC 1.1.1.193). Catalysed by diaminohydroxyphosphoribosylaminopyrimidine deaminase / 5-amino-6-(5-phosphoribosylamino)uracil reductase: ribD.
- D-Ribulose 5-phosphate => L-3,4-Dihydroxybutan-2-one 4-phosphate. D-Ribulose 5-phosphate <=> L-3,4-Dihydroxybutan-2-one 4-phosphate + Formate (R07281, EC 4.1.99.12). Catalysed by 3,4-dihydroxy 2-butanone 4-phosphate synthase / GTP cyclohydrolase II: ribB.
- Reduced FMN => Dimethylbenzimidazole. Reduced FMN + Oxygen <=> Dimethylbenzimidazole + D-Erythrose 4-phosphate + H2O (R09083, EC 1.13.11.79). Catalysed by 5,6-dimethylbenzimidazole synthase: bluB (NOR97_02340).
- Dimethylallyl diphosphate => Dimethylallyl phosphate. Dimethylallyl diphosphate + H2O <=> Dimethylallyl phosphate + Orthophosphate (R12896, EC 3.6.1.-). Catalysed by ADP-ribose diphosphatase: NOR97_06470.
